Bdellovibrio_bacteriovorus_HD100_SEED_model (yw595/SEED): Fatty Acid Biosynthesis FASII
Organism: Bdellovibrio bacteriovorus HD100
18 reactions and 8 genes.

1. (3R)-3-Hydroxydecanoyl-[acyl-carrier-protein]:NADP+ oxidoreductase, EC 1.1.1.100
   NADP + (R)-3-Hydroxydecanoyl-[acyl-carrier protein] ⇌ NADPH + H+ + 3-oxodecanoyl-acp  (cytosol)
   Genes: peg.1838

2. (3R)-3-Hydroxyoctanoyl-[acyl-carrier-protein]:NADP+ oxidoreductase, EC 1.1.1.100
   NADP + (R)-3-Hydroxyoctanoyl-[acyl-carrier protein] ⇌ NADPH + H+ + 3-oxooctanoyl-acp  (cytosol)
   Genes: peg.1838

3. (3R)-3-Hydroxydodecanoyl-[acyl-carrier-protein]:NADP+ oxidoreductase, EC 1.1.1.100
   NADP + D-3-Hydroxydodecanoyl-[acp] ⇌ NADPH + H+ + 3-oxododecanoyl-acp  (cytosol)
   Genes: peg.1838

4. (3R)-3-Hydroxytetradecanoyl-[acyl-carrier-protein]:NADP+, EC 1.1.1.100
   NADP + HMA ⇌ NADPH + H+ + 3-oxotetradecanoyl-acp  (cytosol)
   Genes: peg.1838

5. (3R)-3-Hydroxyhexanoyl-[acyl-carrier-protein]:NADP+ oxidoreductase, EC 1.1.1.100
   NADP + D-3-Hydroxyhexanoyl-[acp] ⇌ NADPH + H+ + 3-Oxohexanoyl-[acp]  (cytosol)
   Genes: peg.1838

6. (3R)-3-Hydroxypalmitoyl-[acyl-carrier-protein]:NADP+ oxidoreductase, EC 1.1.1.100
   NADP + R-3-hydroxypalmitoyl-acyl-carrierprotein- ⇌ NADPH + H+ + 3-oxohexadecanoyl-acp  (cytosol)
   Genes: peg.1838

7. (3R)-3-Hydroxybutanoyl-[acyl-carrier protein]:NADP+ oxidoreductase, EC 1.1.1.100
   NADP + (R)-3-Hydroxybutanoyl-[acyl-carrier protein] ⇌ NADPH + H+ + Acetoacetyl-ACP  (cytosol)
   Genes: peg.1838

8. Acyl-[acyl-carrier-protein]:malonyl-[acyl-carrier-protein], EC 2.3.1.41
   H+ + Malonyl-acyl-carrierprotein- + Acetyl-ACP → CO2 + Acetoacetyl-ACP + ACP  (cytosol)
   Genes: peg.1836 and peg.1840

9. acetyl-CoA:[acyl-carrier-protein] S-acetyltransferase, EC 2.3.1.180
   Acetyl-CoA + ACP ⇌ CoA + Acetyl-ACP  (cytosol)
   Genes: peg.1836 and peg.1840

10. malonyl-ACP:[acyl-carrier-protein] transferase, EC 2.3.1.39
   Malonyl-CoA + ACP ⇌ CoA + Malonyl-acyl-carrierprotein-  (cytosol)
   Genes: peg.1839

11. Decanoyl-[acyl-carrier protein]:malonyl-[acyl-carrier-protein], EC 2.3.1.41
   H+ + Decanoyl-ACP + Malonyl-acyl-carrierprotein- → CO2 + 3-oxododecanoyl-acp + ACP  (cytosol)
   Genes: peg.1836 and peg.1840

12. butyryl-[acyl-carrier protein]:malonyl-[acyl-carrier-protein], EC 2.3.1.41
   H+ + Butyryl-ACP + Malonyl-acyl-carrierprotein- → CO2 + 3-Oxohexanoyl-[acp] + ACP  (cytosol)
   Genes: peg.1836 and peg.1840

13. Tetradecanoyl-[acyl-carrier protein]:malonyl-[acyl-carrier-protein], EC 2.3.1.41
   H+ + Myristoyl-ACP + Malonyl-acyl-carrierprotein- → CO2 + 3-oxohexadecanoyl-acp + ACP  (cytosol)
   Genes: peg.1836 and peg.1840

14. hexanoyl-[acyl-carrier protein]:malonyl-[acyl-carrier-protein], EC 2.3.1.41
   H+ + Hexanoyl-ACP + Malonyl-acyl-carrierprotein- → CO2 + 3-oxooctanoyl-acp + ACP  (cytosol)
   Genes: peg.1836 and peg.1840

15. dodecanoyl-[acyl-carrier-protein]:malonyl-[acyl-carrier-protein], EC 2.3.1.41
   H+ + Dodecanoyl-ACP + Malonyl-acyl-carrierprotein- → CO2 + 3-oxotetradecanoyl-acp + ACP  (cytosol)
   Genes: peg.1836 and peg.1840

16. Octanoyl-[acyl-carrier protein]:malonyl-[acyl-carrier-protein], EC 2.3.1.41
   H+ + Octanoyl-ACP + Malonyl-acyl-carrierprotein- → CO2 + 3-oxodecanoyl-acp + ACP  (cytosol)
   Genes: peg.1836 and peg.1840

17. Acetyl-CoA:carbon-dioxide ligase (ADP-forming), EC 6.4.1.2
   Acetyl-CoA + Carboxybiotin-carboxyl-carrier protein ⇌ Malonyl-CoA + Holo-[carboxylase]  (cytosol)
   Genes: peg.3534

18. biotin-carboxyl-carrier-protein:carbon-dioxide ligase (ADP-forming), EC 6.3.4.14
   ATP + H2CO3 + Holo-[carboxylase] ⇌ ADP + Phosphate + H+ + Carboxybiotin-carboxyl-carrier protein  (cytosol)
   Genes: peg.2527 and peg.3535 and peg.3536

Genes: peg.1836, peg.1840, peg.1838, peg.3534, peg.2527, peg.3535, peg.3536, peg.1839